A KEGG organism pathway
Organism: Sulfitobacter sp. CB2047 (Prokaryotes > Bacteria > Alphaproteobacteria > Sulfitobacter)
The steps and any description are KEGG's general ones. This genome's genes are matched to them by orthology.
Only part of this genome's gene assignments is listed here.

Reactions
* Malonyl-[acp] methyl ester => 3-Ketoglutaryl-[acp] methyl ester. Malonyl-[acp] methyl ester + Malonyl-[acyl-carrier protein] <=> 3-Ketoglutaryl-[acp] methyl ester + CO2 + Acyl-carrier protein (R10115, EC 2.3.1.179, 2.3.1.41). Catalysed by 3-oxoacyl-[acyl-carrier-protein] synthase I: fabB (IV89_001114); 3-oxoacyl-[acyl-carrier-protein] synthase II: fabF (IV89_002123).
* 3-Hydroxyglutaryl-[acp] methyl ester => Enoylglutaryl-[acp] methyl ester. 3-Hydroxyglutaryl-[acp] methyl ester <=> Enoylglutaryl-[acp] methyl ester + H2O (R10117, EC 4.2.1.59). Catalysed by 3-hydroxyacyl-[acyl-carrier-protein] dehydratase: fabZ (IV89_001840).
* Glutaryl-[acp] methyl ester => 3-Ketopimeloyl-[acp] methyl ester. Glutaryl-[acp] methyl ester + Malonyl-[acyl-carrier protein] <=> 3-Ketopimeloyl-[acp] methyl ester + CO2 + Acyl-carrier protein (R10119, EC 2.3.1.179, 2.3.1.41). Catalysed by 3-oxoacyl-[acyl-carrier-protein] synthase I: fabB; 3-oxoacyl-[acyl-carrier-protein] synthase II: fabF.
* 3-Hydroxypimeloyl-[acp] methyl ester => Enoylpimeloyl-[acp] methyl ester. 3-Hydroxypimeloyl-[acp] methyl ester <=> Enoylpimeloyl-[acp] methyl ester + H2O (R10121, EC 4.2.1.59). Catalysed by 3-hydroxyacyl-[acyl-carrier-protein] dehydratase: fabZ.
* Dethiobiotin => Biotin. Dethiobiotin + Sulfur donor + 2 S-Adenosyl-L-methionine + 2 e- + 2 H+ <=> Biotin + 2 L-Methionine + 2 5'-Deoxyadenosine (R01078, EC 2.8.1.6). Catalysed by biotin synthase: bioB (IV89_002018).

This pathway is Biotin metabolism - Sulfitobacter sp. CB2047.
KEGG pathway sulb00780
Class: Metabolism > Metabolism of cofactors and vitamins
